AGORA2 Bacillus atrophaeus str Dugway: Inositol phosphate metabolism
Organism: Bacillus atrophaeus str Dugway
11 reactions and 12 genes.

1. Myo-Inositol 1-Phosphatase (MI1PP), EC 3.1.3.25
   Water + 1D-myo-inositol 1-phosphate(2-) → myo-inositol + hydrogenphosphate  (cytosol)
   Genes: BATR_RS05245 or BATR_RS09255
   Rhea 27673; KEGG R01185; MetaNetX MNXR101570

2. inositol 2 dehydrogenase (INS2D), EC 1.1.1.18
   myo-inositol + Nicotinamide adenine dinucleotide → 2-Inosose + proton + Nicotinamide adenine dinucleotide - reduced  (cytosol)
   Genes: WP_003326212.1 or WP_003327655.1
   MetaNetX MNXR3109

3. 2-Inosose dehydratase (2INSD), EC 4.2.1.44
   2-Inosose → D-2,3-Diketo 4-deoxy-epi-inositol + Water  (cytosol)
   Genes: BATR_RS02635
   MetaNetX MNXR73960

4. D-2,3-Diketo 4-deoxy-epi-inositol dehydratase (DKDID), EC 3.7.1
   D-2,3-Diketo 4-deoxy-epi-inositol + Water → 2-deoxy-5-keto-D-gluconic acid + proton  (cytosol)
   Genes: BATR_RS02630
   MetaNetX MNXR87216

5. 5-deoxy-glucuronate isomerase (EC 5.3.1.-) (5DGCLURI), EC 5.3.1.30
   5-Deoxy glucuronic acid ⇌ 2-deoxy-5-keto-D-gluconic acid  (cytosol)
   Genes: WP_003326207.1 or BATR_RS02620
   MetaNetX MNXR18179

6. 2-Deoxy-5-Keto-D-gluconate kinase (D5KGK), EC 2.7.1.92
   ATP + 2-deoxy-5-keto-D-gluconic acid → ADP + 6-phosphonato-5-dehydro-2-deoxy-D-gluconate(3-) + proton  (cytosol)
   Genes: (WP_003326207.1 or BATR_RS02620) and BATR_RS02625
   MetaNetX MNXR8291

7. D-2,3-Dikety 4-deoxy-epi-inisitol dehydratase (DKDID2), EC 3.7.1.22
   D-2,3-Diketo 4-deoxy-epi-inositol + Water → 5-Deoxy glucuronic acid + proton  (cytosol)
   Genes: BATR_RS02630
   MetaNetX MNXR75503

8. Myo-Inositol 3-Phosphatase (MI3PP), EC 3.1.3.25
   Water + 1D-myo-inositol 3-phosphate(2-) → myo-inositol + hydrogenphosphate  (cytosol)
   Genes: BATR_RS09255 or BATR_RS05245
   Rhea 30742; KEGG R01187; MetaNetX MNXR101574

9. Myo-Inositol 4-Phosphatase (MI4PP), EC 3.1.3.25
   Water + 1D-myo-inositol 4-phosphate(2-) → myo-inositol + hydrogenphosphate  (cytosol)
   Genes: BATR_RS09255 or BATR_RS05245
   Rhea 30738; KEGG R01186; MetaNetX MNXR101579

10. myo-Inositol-hexakisphosphate 6-phosphohydrolase (MINOHPPH)
   Water + myo-inositol hexakisphosphate(12-) ⇌ myo-inositol 1,3,4,5,6-pentakisphosphate(10-) + hydrogenphosphate  (cytosol)
   Genes: WP_003328145.1 or rsbX

11. ATP:1-phosphatidyl-1D-myo-inositol-4-phosphate 5-phosphotransferase (PMIPPT)
   ATP + 1-phosphatidyl-1D-myo-inositol 4-phosphate(3-) ⇌ ADP + proton + phosphatidylinositol 4,5-bisphosphate  (cytosol)
   Genes: AAHT65_RS08695